Valine, leucine and isoleucine biosynthesis - Taylorella equigenitalis MCE9
KEGG pathway teq00290
Organism: Taylorella equigenitalis MCE9 (Prokaryotes > Bacteria > Betaproteobacteria > Taylorella)
Genes are placed on KEGG's reference pathway by orthology. The organism may not use every step.
Class: Metabolism > Amino acid metabolism

Leucine biosynthesis, 2-oxoisovalerate => 2-oxoisocaproate (module M00432, complete in this genome):
(1) 3-Methyl-2-oxobutanoic acid + Acetyl-CoA => alpha-Isopropylmalate. alpha-Isopropylmalate + CoA <=> Acetyl-CoA + 3-Methyl-2-oxobutanoic acid + H2O (R01213, EC 2.3.3.13). Catalysed by 2-isopropylmalate synthase: TEQUI_0651.
(2) alpha-Isopropylmalate <=> (2R,3S)-3-Isopropylmalate. alpha-Isopropylmalate <=> 2-Isopropylmaleate + H2O (R03968, EC 4.2.1.33). Catalysed by 3-isopropylmalate/(R)-2-methylmalate dehydratase large subunit: TEQUI_1484; 3-isopropylmalate/(R)-2-methylmalate dehydratase small subunit: TEQUI_1483. Then: (2R,3S)-3-Isopropylmalate <=> 2-Isopropylmaleate + H2O (R04001, EC 4.2.1.33). Catalysed by 3-isopropylmalate/(R)-2-methylmalate dehydratase large subunit: TEQUI_1484; 3-isopropylmalate/(R)-2-methylmalate dehydratase small subunit: TEQUI_1483.
(3) (2R,3S)-3-Isopropylmalate => 4-Methyl-2-oxopentanoate. (2R,3S)-3-Isopropylmalate + NAD+ <=> (2S)-2-Isopropyl-3-oxosuccinate + NADH + H+ (R04426, EC 1.1.1.85). Catalysed by 3-isopropylmalate dehydrogenase: TEQUI_1482. Then: 4-Methyl-2-oxopentanoate + CO2 <=> (2S)-2-Isopropyl-3-oxosuccinate (R01652). Non-enzymatic.

Valine/isoleucine biosynthesis, pyruvate => valine / 2-oxobutanoate => isoleucine (module M00019, partly present):
(1) Pyruvate => (S)-2-Acetolactate. (S)-2-Acetolactate + CO2 <=> 2 Pyruvate (R00226, EC 2.2.1.6). Catalysed by acetolactate synthase I/II/III large subunit: TEQUI_0195; acetolactate synthase I/III small subunit: TEQUI_0194.
(2) (S)-2-Acetolactate <=> 3-Hydroxy-3-methyl-2-oxobutanoic acid (R05071, EC 1.1.1.86). Catalysed by ketol-acid reductoisomerase: TEQUI_0193.
(3) 3-Hydroxy-3-methyl-2-oxobutanoic acid <=> (R)-2,3-Dihydroxy-3-methylbutanoate. (R)-2,3-Dihydroxy-3-methylbutanoate + NADP+ <=> 3-Hydroxy-3-methyl-2-oxobutanoic acid + NADPH + H+ (R04440, EC 1.1.1.86). Catalysed by ketol-acid reductoisomerase: TEQUI_0193.
Alternative to steps 2-3: (S)-2-Acetolactate => (R)-2,3-Dihydroxy-3-methylbutanoate. (R)-2,3-Dihydroxy-3-methylbutanoate + NADP+ <=> (S)-2-Acetolactate + NADPH + H+ (R04439, EC 1.1.1.86). Catalysed by ketol-acid reductoisomerase: TEQUI_0193.
(4) (R)-2,3-Dihydroxy-3-methylbutanoate => 3-Methyl-2-oxobutanoic acid. (R)-2,3-Dihydroxy-3-methylbutanoate <=> 3-Methyl-2-oxobutanoic acid + H2O (R04441, EC 4.2.1.9). Catalysed by dihydroxy-acid dehydratase: TEQUI_0805.
(5) 3-Methyl-2-oxobutanoic acid => L-Valine. Reaction R01214. No gene is listed for this step.
(6) New starting compound: 2-Oxobutanoate => (S)-2-Aceto-2-hydroxybutanoate. Pyruvate + 2-Oxobutanoate <=> (S)-2-Aceto-2-hydroxybutanoate + CO2 (R08648, EC 2.2.1.6). Catalysed by acetolactate synthase I/II/III large subunit: TEQUI_0195; acetolactate synthase I/III small subunit: TEQUI_0194.
(7) (S)-2-Aceto-2-hydroxybutanoate <=> (R)-3-Hydroxy-3-methyl-2-oxopentanoate (R05069, EC 1.1.1.86). Catalysed by ketol-acid reductoisomerase: TEQUI_0193.
(8) (R)-3-Hydroxy-3-methyl-2-oxopentanoate <=> (R)-2,3-Dihydroxy-3-methylpentanoate. (R)-2,3-Dihydroxy-3-methylpentanoate + NADP+ <=> (R)-3-Hydroxy-3-methyl-2-oxopentanoate + NADPH + H+ (R05068, EC 1.1.1.86). Catalysed by ketol-acid reductoisomerase: TEQUI_0193.
(9) (R)-2,3-Dihydroxy-3-methylpentanoate => (S)-3-Methyl-2-oxopentanoic acid. (R)-2,3-Dihydroxy-3-methylpentanoate <=> (S)-3-Methyl-2-oxopentanoic acid + H2O (R05070, EC 4.2.1.9). Catalysed by dihydroxy-acid dehydratase: TEQUI_0805.
(10) (S)-3-Methyl-2-oxopentanoic acid => L-Isoleucine. Reaction R02199. No gene is listed for this step.

Isoleucine biosynthesis, pyruvate => 2-oxobutanoate (module M00535, partly present):
(1) Pyruvate => (R)-2-Methylmalate. Reaction R07399. No gene is listed for this step.
(2) (R)-2-Methylmalate => 2-Methylmaleate. (R)-2-Methylmalate <=> 2-Methylmaleate + H2O (R03896, EC 4.2.1.35). Catalysed by 3-isopropylmalate/(R)-2-methylmalate dehydratase large subunit: TEQUI_1484; 3-isopropylmalate/(R)-2-methylmalate dehydratase small subunit: TEQUI_1483.
(3) 2-Methylmaleate => D-erythro-3-Methylmalate. 2-Methylmaleate + H2O <=> D-erythro-3-Methylmalate (R03898, EC 4.2.1.35). Catalysed by 3-isopropylmalate/(R)-2-methylmalate dehydratase large subunit: TEQUI_1484; 3-isopropylmalate/(R)-2-methylmalate dehydratase small subunit: TEQUI_1483.
(4) D-erythro-3-Methylmalate => 2-Oxobutanoate. 2-Oxobutanoate + CO2 + NADH + H+ <=> D-erythro-3-Methylmalate + NAD+ (R00994, EC 1.1.1.85). Catalysed by 3-isopropylmalate dehydrogenase: TEQUI_1482.

Further reactions:
L-Threonine => 2-Oxobutanoate. L-Threonine <=> 2-Oxobutanoate + Ammonia (R00996, EC 4.3.1.19). Catalysed by threonine dehydratase: TEQUI_0858.

Compounds on the reference map, across all species:
Pyruvate; Acetyl-CoA; 2-Oxobutanoate; L-Leucine; 3-Methyl-2-oxobutanoic acid; L-Valine; L-Threonine; 4-Methyl-2-oxopentanoate; L-Isoleucine; (S)-3-Methyl-2-oxopentanoic acid; 2-Methylmaleate; alpha-Isopropylmalate; (R)-2-Methylmalate; 2-Isopropylmaleate; 3-Hydroxy-3-methyl-2-oxobutanoic acid; (2S)-2-Isopropyl-3-oxosuccinate; (R)-2,3-Dihydroxy-3-methylbutanoate; (2R,3S)-3-Isopropylmalate; (S)-2-Aceto-2-hydroxybutanoate; (R)-2,3-Dihydroxy-3-methylpentanoate; (S)-2-Acetolactate; D-erythro-3-Methylmalate; (R)-3-Hydroxy-3-methyl-2-oxopentanoate

Modules complete in this genome:
Leucine biosynthesis, 2-oxoisovalerate => 2-oxoisocaproate (M00432)

Related pathways:
Glycine, serine and threonine metabolism; Valine, leucine and isoleucine degradation; Pyruvate metabolism
